Murein Biosynthesis in an organism or community that the file does not name
Subsystem of SRR9220737.asm1 (Gibbons-Lab/2021_microbiome_course_data), a genome-scale metabolic model of an organism or community that the file does not name. It holds 6 reactions and 4 genes.
The model file names no subsystems; reactions are grouped by the subsystem or pathway that their identifiers have in BiGG, VMH, KEGG or MetaCyc, so a group may be only a fragment of its pathway.

- N-Acetyl-D-mannosamine + H2O + Phosphoenolpyruvate <=> N-Acetylneuraminate + Phosphate in the cytosol. N-Acetylneuraminate pyruvate-lyase (EC 2.5.1.56), no gene assigned. Rhea 19273, 19274; KEGG R01804; MetaNetX MNXR95297.
- H2O + Two linked disacharide pentapeptide and tripeptide murein units (uncrosslinked, middle of chain) => D-Alanine + Two linked disacharide tetrapeptide and tripeptide murein units (uncrosslinked, middle of chain) in the periplasm. Murein D,D-carboxypeptidase (murein5p3p) (periplasm) (EC 3.4.16.4), no gene assigned. MetaNetX MNXR143209.
- 2 Undecaprenyl-diphospho-N-acetylmuramoyl-(N-acetylglucosamine)-L-ala-D-glu-meso-2,6-diaminopimeloyl-D-ala-D-ala [cytosol] => 2 H+ [cytosol] + Two linked disacharide pentapeptide murein units (uncrosslinked, middle of chain) [periplasm] + 2 Undecaprenyl diphosphate [cytosol]. Murein polymerizing transglycosylase, encoded by k141_19_56 or k141_22_218 or k141_22_64 or k141_30_48 or (k141_19_56 and k141_30_48) or (k141_22_218 and k141_30_48). MetaNetX MNXR143249.
- Two linked disacharide pentapeptide murein units (uncrosslinked, middle of chain) => D-Alanine + Two disacharide linked murein units, pentapeptide crosslinked tetrapeptide (A2pm->D-ala) (middle of chain) in the periplasm. Murein crosslinking transpeptidase 1A:(A2pm->D-ala) (periplasm), encoded by k141_19_56 or k141_22_218 or k141_22_64. MetaNetX MNXR101426.
- H2O + Two disacharide linked murein units, pentapeptide crosslinked tetrapeptide (A2pm->D-ala) (middle of chain) => D-Alanyl-D-alanine + Two disacharide linked murein units, tripeptide crosslinked tetrapeptide (A2pm->D-ala) (middle of chain) in the periplasm. Murein L,D-carboxypeptidase (murein5px4p) (periplasm) (EC 3.4.17.13), no gene assigned. MetaNetX MNXR143237.
- Two linked disacharide pentapeptide murein units (uncrosslinked, middle of chain) => D-Alanyl-D-alanine + Two disacharide linked murein units, pentapeptide corsslinked tripeptide (A2pm->A2pm) (middle of chain) in the periplasm. Murein crosslinking transpeptidase 1B:(A2pm->A2pm) (periplasm), encoded by k141_19_56 or k141_22_218 or k141_22_64. MetaNetX MNXR143204.

Genes: k141_19_56, k141_22_218, k141_22_64, k141_30_48